One subsystem of StreptococcusLutetiensis.mdl (vicru93/Community-scale-metabolic-modelling-in-AD), a genome-scale metabolic model of an organism or community that the file does not name: 6 reactions and 6 genes.
The model file names no subsystems; reactions are grouped by the subsystem or pathway that their identifiers have in BiGG, VMH, KEGG or MetaCyc, so a group may be only a fragment of its pathway.

1. 3-oxo-glutaryl-[acp] methyl ester synthase
   Malonyl-acyl-carrierprotein- + Malonyl-acp-methyl-ester <=> CO2 + ACP + 3-Ketoglutaryl-ACP-methyl-ester  (cytosol)
   Genes: REF_Streptococcus_lutetiensis_RAST.CDS.293 and REF_Streptococcus_lutetiensis_RAST.CDS.293_mRNA

2. 3-oxo-glutaryl-[acp] methyl ester reductase, EC 1.1.1.100
   NADPH + H+ + 3-Ketoglutaryl-ACP-methyl-ester <=> NADP + 3-Hydroxyglutaryl-ACP-methyl-ester  (cytosol)
   Genes: REF_Streptococcus_lutetiensis_RAST.CDS.292
   MetaNetX MNXR113491

3. RXN-11477, EC 4.2.1.59
   3-Hydroxyglutaryl-ACP-methyl-ester => H2O + Enoylglutaryl-ACP-methyl-esters  (cytosol)
   Genes: REF_Streptococcus_lutetiensis_RAST.CDS.295 and REF_Streptococcus_lutetiensis_RAST.CDS.295_mRNA
   MetaNetX MNXR102159

4. 3-oxo-pimeloyl-[acp] methyl ester reductase, EC 1.1.1.100
   NADPH + H+ + 3-Ketopimeloyl-ACP-methyl-esters <=> NADP + 3-hydroxypimeloyl-ACP-methyl-esters  (cytosol)
   Genes: REF_Streptococcus_lutetiensis_RAST.CDS.292
   MetaNetX MNXR113493

5. RXN-11481, EC 4.2.1.59
   3-hydroxypimeloyl-ACP-methyl-esters => H2O + Enoylpimeloyl-ACP-methyl-esters  (cytosol)
   Genes: REF_Streptococcus_lutetiensis_RAST.CDS.295 and REF_Streptococcus_lutetiensis_RAST.CDS.295_mRNA
   MetaNetX MNXR102206

6. RXN-11482, EC 1.3.1.10
   NADPH + H+ + Enoylpimeloyl-ACP-methyl-esters <=> NADP + O-[S-(6-methoxycarbonylhexanoyl)pantetheine-4'-phosphoryl]-L-serine(1-) residue  (cytosol)
   Genes: REF_Streptococcus_lutetiensis_RAST.CDS.290

Genes: REF_Streptococcus_lutetiensis_RAST.CDS.292, REF_Streptococcus_lutetiensis_RAST.CDS.293, REF_Streptococcus_lutetiensis_RAST.CDS.293_mRNA, REF_Streptococcus_lutetiensis_RAST.CDS.295, REF_Streptococcus_lutetiensis_RAST.CDS.295_mRNA, REF_Streptococcus_lutetiensis_RAST.CDS.290

Subsystem: biotin biosynthesis I